Pseudoalteromonas haloplanktis TAC125 SEED model (ModelSEED/ProjectNotebooks): Riboflavin, FMN and FAD metabolism
Organism: Pseudoalteromonas translucida TAC125
8 reactions and 8 genes.

reaction | equation | compartment | EC | gene rule | PMID
GTP 7,8-8,9-dihydrolase (pyrophosphate-forming) | 3 H2O + GTP -> PPi + Formate + H+ + 2,5-Diamino-6-(5'-phosphoribosylamino)-4-pyrimidineone | cytosol | 3.5.4.25 | peg.2439 or peg.504 | -
2,5-Diamino-6-hydroxy-4-(5-phosphoribosylamino)-pyrimidine | H2O + H+ + 2,5-Diamino-6-(5'-phosphoribosylamino)-4-pyrimidineone -> NH3 + 5-Amino-6--5-phosphoribosylaminouracil | cytosol | 3.5.4.26 | peg.2441 | -
5-amino-6-(5-phosphoribitylamino)uracil:NADP+ 1'-oxidoreductase | NADP + 5-Amino-6--5-phosphoribitylaminouracil <-> NADPH + H+ + 5-Amino-6--5-phosphoribosylaminouracil | cytosol | 1.1.1.193 | peg.2441 | -
3,4-Dihydroxy-2-butanone 4-phosphate synthase | D-Ribulose5-phosphate -> Formate + H+ + 3-4-dihydroxy-2-butanone4-phosphate | cytosol | 4.1.99.12 | peg.1749 or peg.2439 or peg.504 | -
6,7-Dimethyl-8-(1-D-ribityl)lumazine:6,7-dimethyl-8-(1-D-ribityl) | 4--1-D-Ribitylamino-5-aminouracil + 3-4-dihydroxy-2-butanone4-phosphate <-> 2 H2O + Phosphate + H+ + 6-7-Dimethyl-8--1-D-ribityllumazine | cytosol | 2.5.1.9 | peg.2438 | -
6,7-Dimethyl-8-(1-D-ribityl)lumazine:6,7-dimethyl-8-(1-D-ribityl) | 2 6-7-Dimethyl-8--1-D-ribityllumazine -> Riboflavin + 4--1-D-Ribitylamino-5-aminouracil | cytosol | 2.5.1.9 | peg.1126 or peg.2440 | -
ATP:riboflavin 5'-phosphotransferase | ATP + Riboflavin <-> ADP + FMN | cytosol | 2.7.1.26 | peg.1355 | -
ATP:FMN adenylyltransferase | ATP + FMN -> PPi + FAD | cytosol | 2.7.7.2 | peg.1355 | -